Pentose phosphate pathway in Loigolactobacillus coryniformis
Subsystem of Lactobacillus_coryniformis_subsp_coryniformis_CECT_5711 (opencobra/cobratoolbox), a genome-scale metabolic model of Loigolactobacillus coryniformis. It holds 25 reactions and 24 genes.

reaction | equation | compartment | EC | gene rule | PMID
DRBK: Deoxyribokinase | ATP + 2-deoxy-D-ribose -> proton + ADP + 2-deoxy-D-ribose 5-phosphate(2-) | cytosol | 2.7.1.15 | g.25201.CDS.970 | -
DRPAr: 2-Deoxy-D-ribose-5-phosphate acetaldehyde-lyase | 2-deoxy-D-ribose 5-phosphate(2-) <-> acetaldehyde + Glyceraldehyde 3-phosphate | cytosol | - | g.25201.CDS.885 | -
TALA: transaldolase | Glyceraldehyde 3-phosphate + Sedoheptulose 7-phosphate <-> D-Erythrose 4-phosphate + D-Fructose 6-phosphate | cytosol | 2.2.1.2 | g.25201.CDS.2258 or g.25201.CDS.262 | -
FBA3: Sedoheptulose 1,7-bisphosphate D-glyceraldehyde-3-phosphate-lyase | Sedoheptulose 1,7-bisphosphate <-> D-Erythrose 4-phosphate + Dihydroxyacetone phosphate | cytosol | 4.1.2, 4.1.2.13 | g.25201.CDS.2163 | -
TKT2: transketolase | D-Erythrose 4-phosphate + D-xylulose 5-phosphate(2-) <-> Glyceraldehyde 3-phosphate + D-Fructose 6-phosphate | cytosol | 2.2.1.1 | g.25201.CDS.1759 | -
TKT1: transketolase | alpha-D-Ribose 5-phosphate + D-xylulose 5-phosphate(2-) <-> Glyceraldehyde 3-phosphate + Sedoheptulose 7-phosphate | cytosol | 2.2.1.1 | g.25201.CDS.1759 | -
PFK_3: ATPSedoheptulose 7-phosphate 1-phosphotransferase | ATP + Sedoheptulose 7-phosphate -> proton + ADP + Sedoheptulose 1,7-bisphosphate | cytosol | 2.7.1, 2.7.1.11 | g.25201.CDS.1140 or (g.25201.CDS.1643 or g.25201.CDS.2316) | -
G6PBDH: beta-D-Glucose-6-phosphateNADP+ 1-oxoreductase | Nicotinamide adenine dinucleotide phosphate + beta-D-glucose 6-phosphate <-> proton + Nicotinamide adenine dinucleotide phosphate - reduced + 6-phospho-D-glucono-1,5-lactone | cytosol | 1.1.1.363, 1.1.1.49 | g.25201.CDS.2332 | -
G6PDH2r: glucose 6-phosphate dehydrogenase | Nicotinamide adenine dinucleotide phosphate + D-Glucose 6-phosphate <-> proton + Nicotinamide adenine dinucleotide phosphate - reduced + 6-phospho-D-glucono-1,5-lactone | cytosol | 1.1.1.363, 1.1.1.49 | g.25201.CDS.2332 | -
PGL: 6-phosphogluconolactonase | Water + 6-phospho-D-glucono-1,5-lactone -> proton + 6-Phospho-D-gluconate | cytosol | 3.1.1.31 | g.25201.CDS.1255 | -
EDD: 6-phosphogluconate dehydratase | 6-Phospho-D-gluconate -> Water + 2-Dehydro-3-deoxy-D-gluconate 6-phosphate | cytosol | 4.2.1.12 | - | -
EDA: 2-dehydro-3-deoxy-phosphogluconate aldolase | 2-Dehydro-3-deoxy-D-gluconate 6-phosphate -> pyruvate + Glyceraldehyde 3-phosphate | cytosol | 4.1.2.14, 4.1.2.55 | - | -
GND: phosphogluconate dehydrogenase | Nicotinamide adenine dinucleotide phosphate + 6-Phospho-D-gluconate -> Nicotinamide adenine dinucleotide phosphate - reduced + carbon dioxide + D-ribulose 5-phosphate(2-) | cytosol | 1.1.1.351, 1.1.1.44 | g.25201.CDS.270 or g.25201.CDS.2516 | -
RPE: ribulose 5-phosphate 3-epimerase | D-ribulose 5-phosphate(2-) <-> D-xylulose 5-phosphate(2-) | cytosol | 5.1.3.1 | g.25201.CDS.297 or g.25201.CDS.2229 | -
XU5PG3PL: D-Xylulose 5-phosphate D-glyceraldehyde-3-phosphate-lyase | hydrogenphosphate + D-xylulose 5-phosphate(2-) -> Water + Acetyl phosphate + Glyceraldehyde 3-phosphate | cytosol | - | g.25201.CDS.1995 | -
RPI: ribose-5-phosphate isomerase | alpha-D-Ribose 5-phosphate <-> D-ribulose 5-phosphate(2-) | cytosol | 5.3.1.6 | g.25201.CDS.1507 | -
GND2: phosphogluconate dehydrogenase, NAD-dependent | Nicotinamide adenine dinucleotide + 6-Phospho-D-gluconate -> Nicotinamide adenine dinucleotide - reduced + carbon dioxide + D-ribulose 5-phosphate(2-) | cytosol | - | g.25201.CDS.2516 or g.25201.CDS.270 | -
GLCDe: Glucose dehydrogenase (ubiquinone-8 as acceptor) | Ubiquinone-8 [cytosol] + D-glucose [extracellular space] + Water [extracellular space] -> proton [extracellular space] + Ubiquinol-8 [cytosol] + D-gluconate [extracellular space] | several | - | - | -
GNK: gluconokinase | ATP + D-gluconate -> proton + ADP + 6-Phospho-D-gluconate | cytosol | 2.7.1.12 | g.25201.CDS.1589 or g.25201.CDS.1589 | -
GNOX: beta-D-Glucose:NAD+ 1-oxoreductase | Nicotinamide adenine dinucleotide + beta D-glucose <-> proton + Nicotinamide adenine dinucleotide - reduced + Gluconolactone | cytosol | - | g.25201.CDS.2225 or g.25201.CDS.2225 | -
GNOXy: beta-D-Glucose:NADP+ 1-oxoreductase | Nicotinamide adenine dinucleotide phosphate + beta D-glucose <-> proton + Nicotinamide adenine dinucleotide phosphate - reduced + Gluconolactone | cytosol | - | g.25201.CDS.2225 or g.25201.CDS.2225 | -
PPM: phosphopentomutase | alpha-D-Ribose 1-phosphate <-> alpha-D-Ribose 5-phosphate | cytosol | 5.4.2, 5.4.2.2, 5.4.2.7 | g.25201.CDS.1964 or g.25201.CDS.20 | -
PRPPS: phosphoribosylpyrophosphate synthetase | ATP + alpha-D-Ribose 5-phosphate <-> proton + AMP + 5-Phospho-alpha-D-ribose 1-diphosphate | cytosol | 2.7.6.1 | g.25201.CDS.603 or g.25201.CDS.1616 | -
RBK: ribokinase | ATP + D-ribose -> proton + ADP + alpha-D-Ribose 5-phosphate | cytosol | 2.7.1.15 | g.25201.CDS.970 | -
RBK_D: D-ribulokinase | ATP + D-ribulose -> proton + D-ribulose 5-phosphate(2-) + ADP | cytosol | - | g.25201.CDS.1911 | -

Genes: g.25201.CDS.970, g.25201.CDS.885, g.25201.CDS.2163, g.25201.CDS.2332, g.25201.CDS.270, g.25201.CDS.2516, g.25201.CDS.1589, g.25201.CDS.2225, g.25201.CDS.1140, g.25201.CDS.1643, g.25201.CDS.2316, g.25201.CDS.1255, g.25201.CDS.1964, g.25201.CDS.20, g.25201.CDS.603, g.25201.CDS.1616, g.25201.CDS.1911, g.25201.CDS.297, g.25201.CDS.2229, g.25201.CDS.1507, g.25201.CDS.2258, g.25201.CDS.262, g.25201.CDS.1759, g.25201.CDS.1995